SRR9220139.asm1 (Gibbons-Lab/2021_microbiome_course_data): Phenylalanine, tyrosine and tryptophan biosynthesis
Organism: an organism or community that the file does not name
8 reactions and 8 genes.
The model file names no subsystems; reactions are grouped by the subsystem or pathway that their identifiers have in BiGG, VMH, KEGG or MetaCyc, so a group may be only a fragment of its pathway.

1. Anthranilate synthase 2, EC 4.1.3.27
   Chorismate + Ammonium → Anthranilate + H2O + H+ + Pyruvate  (cytosol)
   Genes: k141_218_23 or k141_224_7 or (k141_218_23 and k141_224_7) or (k141_224_6 and k141_224_7)
   KEGG R00985; MetaNetX MNXR95844

2. Prephenate transaminase
   L-Glutamate + H+ + Prephenate ⇌ L-Arogenate + 2-Oxoglutarate  (cytosol)
   Genes: k141_54_19

3. L-Arogenate hydro-lyase, EC 4.2.1.51, 4.2.1.91
   L-Arogenate → CO2 + H2O + L-Phenylalanine  (cytosol)
   Genes: k141_51_32
   Rhea 12536, 12537; KEGG R00691; MetaNetX MNXR95958

4. Phenylalanine racemase
   L-Phenylalanine ⇌ D-phenylalanine + 2 H+  (cytosol)

5. Quinate dehydrogenase  pyrroloquinoline quinone, EC 1.1.5.8, 1.1.99.25
   Pyrroloquinoline-quinone + Quinate ⇌ 3-Dehydroquinate + Reduced pyrroloquinoline-quinone  (cytosol)
   Genes: k141_237_13
   KEGG R01873; MetaNetX MNXR103395

6. Quinate dehydrogenase  NADP
   Nicotinamide adenine dinucleotide phosphate + Quinate ⇌ 3-Dehydroquinate + H+ + Nicotinamide adenine dinucleotide phosphate - reduced  (cytosol)
   Genes: k141_139_45

7. QSDH
   Pyrroloquinoline-quinone + Shikimate ⇌ 3-Dehydroshikimate + Reduced pyrroloquinoline-quinone  (cytosol)
   Genes: k141_237_13

8. SKDH_1
   3-Dehydroshikimate + H+ + Nicotinamide adenine dinucleotide - reduced → Nicotinamide adenine dinucleotide + Shikimate  (cytosol)
   Genes: k141_233_4

Genes: k141_218_23, k141_224_7, k141_224_6, k141_54_19, k141_51_32, k141_237_13, k141_139_45, k141_233_4